One subsystem of 1496.2355.PATRIC.KEGGprot.bhi (csbl/cdifficile_diet_interactions), a genome-scale metabolic model of an organism or community that the file does not name: 14 reactions and 42 genes.
The model file names no subsystems; reactions are grouped by the subsystem or pathway that their identifiers have in BiGG, VMH, KEGG or MetaCyc, so a group may be only a fragment of its pathway.
The model names genes by KEGG entries, such as cdc:CD196_2136. These are probably homologs, not this organism's own genes.

- Dulcose + Protein N-pros-phosphohistidine <-> Galactitol 1-phosphate + Protein histidine in the cytosol. Protein-N(pai)-phosphohistidine:sugar N(pai)-phosphotransferase (EC 2.7.1.69), encoded by cdc:CD196_2136 or cdf:CD630_00410 or cdf:CD630_10830 or cdf:CD630_22820 or toc:Toce_1446 or pdc:CDIF630_00104 or cdf:CD630_23260 or cdf:CD630_00430 or cdc:CD196_2168 or cdf:CD630_22800 or cdf:CD630_23270.
- beta-Lactose + Protein N-pros-phosphohistidine <-> Lactose-6-phosphate + Protein histidine in the cytosol. Protein-N(pai)-phosphohistidine:sugar N(pai)-phosphotransferase (EC 2.7.1.69), encoded by cac:CA_C2965 or sll:SLITO_v1c06890 or erm:EYR00_14535 or cbv:U729_2187 or str:Sterm_3457 or csb:CLSA_c41100 or san:gbs1330 or schr:DWB92_03165 or sscu:CEP64_06360 or cia:BEN51_10670 or sri:SELR_04240 or lalw:BTM29_10595 or roc:HF520_11835 or sagq:EP23_06705 or str:Sterm_3458 or ssch:LH95_06740.
- N-Acetyl-beta-D-galactosamine + Protein N-pros-phosphohistidine <-> N-Acetyl-D-galactosamine 6-phosphate + Protein histidine in the cytosol. Protein-N(pai)-phosphohistidine:N-Acetyl-D-galactosamine N(pai)-phosphotransferase (EC 2.7.1.69), encoded by arf:AR1Y2_0555 or stea:C0679_02715.
- H2O + beta-Lactose <-> beta D-Galactose + ALPHA-D-GLUCOSE in the cytosol. Lactose galactohydrolase (EC 3.2.1.108), encoded by mbas:ALGA_0699.
- H2O + Sucrose <-> D-Fructose + ALPHA-D-GLUCOSE in the cytosol. Sucrose Alpha-Glucohydrolase (EC 3.2.1.10, 3.2.1.20, 3.2.1.26), encoded by bif:N288_07385 or bcoh:BC6307_05690 or cdf:CD630_04680.
- Stachyose + H2O <-> Manninotriose + D-Fructose in the cytosol. Stachyose Fructohydrolase (EC 3.2.1.26), encoded by bcoh:BC6307_05690.
- Melitose + H2O <-> Melibiose + D-Fructose in the cytosol. Raffinose Fructohydrolase (EC 3.2.1.26), encoded by bcoh:BC6307_05690.
- D-Tagatose 6-phosphate + ATP <-> ADP + H+ + D-Tagatose 1,6-biphosphate in the cytosol. ATP:D-tagatose-6-phosphate 1-phosphotransferase (EC 2.7.1.11, 2.7.1.144, 2.7.1.56), encoded by cdf:CD630_31100 or cdf:CD630_33950 or cdf:CD630_34510 or pdc:CDIF630_03359.
- D-Tagatose 1,6-biphosphate <-> Glycerone-phosphate + Glyceraldehyde3-phosphate in the cytosol. D-Tagatose 1,6-Bisphosphate D-Glyceraldehyde-3-Phosphate-Lyase (Glycerone-Phosphate-Forming) (EC 4.1.2.40), encoded by lgo:JCM16774_0618 or cdf:CD630_30740 or cdf:CD630_34480.
- CTP + D-Tagatose 6-phosphate <-> CDP + H+ + D-Tagatose 1,6-biphosphate in the cytosol. CTP:D-Tagatose 6-phosphate 1-phosphotransferase (EC 2.7.1.11), encoded by cdf:CD630_33950 or pdc:CDIF630_03359.
- ITP + D-Tagatose 6-phosphate <-> H+ + IDP + D-Tagatose 1,6-biphosphate in the cytosol. ITP:D-Tagatose 6-phosphate 1-phosphotransferase (EC 2.7.1.11), encoded by cdf:CD630_33950 or pdc:CDIF630_03359.
- UTP + D-Tagatose 6-phosphate <-> UDP + H+ + D-Tagatose 1,6-biphosphate in the cytosol. UTP:D-Tagatose 6-phosphate 1-phosphotransferase (EC 2.7.1.11), encoded by cdf:CD630_33950 or pdc:CDIF630_03359.
- UDP-glucose <-> UDP-galactose in the cytosol. 4-epimerase (EC 5.1.3.2), encoded by cdc:CD196_2555.
- D-Galactose 1-phosphate + UDP-glucose <-> UDP-galactose + Glucose-1-phosphate in the cytosol. UDPglucose:alpha-D-galactose-1-phosphate uridylyltransferase (EC 2.7.7.12), encoded by cdf:CD630_13400.

Genes: cdc:CD196_2136, cdf:CD630_00410, cdf:CD630_10830, cdf:CD630_22820, toc:Toce_1446, pdc:CDIF630_00104, cdf:CD630_23260, cdf:CD630_00430, cdc:CD196_2168, cdf:CD630_22800, cdf:CD630_23270, cac:CA_C2965, sll:SLITO_v1c06890, erm:EYR00_14535, cbv:U729_2187, str:Sterm_3457, csb:CLSA_c41100, san:gbs1330, schr:DWB92_03165, sscu:CEP64_06360, cia:BEN51_10670, sri:SELR_04240, lalw:BTM29_10595, roc:HF520_11835, sagq:EP23_06705, str:Sterm_3458, ssch:LH95_06740, mbas:ALGA_0699, lgo:JCM16774_0618, cdf:CD630_30740, cdf:CD630_34480, cdf:CD630_31100, cdf:CD630_33950, cdf:CD630_34510, pdc:CDIF630_03359, cdc:CD196_2555, arf:AR1Y2_0555, stea:C0679_02715, bif:N288_07385, bcoh:BC6307_05690, cdf:CD630_04680, cdf:CD630_13400

Subsystem: Galactose metabolism